Pathway: Glutathione metabolism - Chlamydia trachomatis F/SW4
KEGG pathway cfs00480
Organism: Chlamydia trachomatis F/SW4 (Prokaryotes > Bacteria > Chlamydiota > Chlamydia)
Derived from the reference map by orthology, which does not show that the pathway is active here.
Class: Metabolism > Metabolism of other amino acids

[Reactions]
* Cys-Gly => Glycine + L-Cysteine. Cys-Gly + H2O <=> L-Cysteine + Glycine (R00899, EC 3.4.11.1). Catalysed by leucyl aminopeptidase: FSW4_0461.
* R-S-Cysteinylglycine => S-Substituted L-cysteine + Glycine. R-S-Cysteinylglycine + H2O <=> S-Substituted L-cysteine + Glycine (R04951, EC 3.4.11.1). Catalysed by leucyl aminopeptidase: FSW4_0461.
* NADP+ => NADPH. 6-Phospho-D-gluconate + NADP+ <=> D-Ribulose 5-phosphate + CO2 + NADPH + H+ (R01528, EC 1.1.1.44). Catalysed by 6-phosphogluconate dehydrogenase: gnd (FSW4_0641).
* NADP+ => NADPH. beta-D-Glucose 6-phosphate + NADP+ <=> D-Glucono-1,5-lactone 6-phosphate + NADPH + H+ (R02736, EC 1.1.1.363, 1.1.1.49). Catalysed by glucose-6-phosphate 1-dehydrogenase: zwf (FSW4_1861).
